One subsystem of iCTH754 (maranasgroup/iCTH669), a genome-scale metabolic model of an organism or community that the file does not name: 23 reactions and 28 genes.
The model file names no subsystems; reactions are grouped by the subsystem or pathway that their identifiers have in BiGG, VMH, KEGG or MetaCyc, so a group may be only a fragment of its pathway.

1. Acetylornithine transaminase, EC 2.6.1.11
   N Acetylornithine c + 2 Oxoglutarate c <-> 2 Acetamido 5 oxopentanoate c + L Glutamate c  (cytosol)
   Genes: CLO1313_RS12990_CDS_1

2. N-acetyl-g-glutamyl-phosphate reductase, EC 1.2.1.38
   2 Acetamido 5 oxopentanoate c + NADP_c + Phosphate_c <-> n acetylglutamyl phosphate c + H plus c + NADPH_c  (cytosol)
   Genes: CLO1313_RS12975_CDS_1

3. Proline oxidase  NAD, EC 1.5.1.2
   1 Pyrroline 5 carboxylate c + 2 H plus c + NADH_c -> NAD_c + L Proline c  (cytosol)
   Genes: CLO1313_RS07825_CDS_1

4. N4 AcetylaminobutanalNAD oxidoreductase, EC 1.2.1.3
   H2O_c + N4 Acetylaminobutanal c + NAD_c <-> 4 Acetamidobutanoate c + 2 H plus c + NADH_c  (cytosol)
   Genes: CLO1313_RS14795_CDS_1

5. Pyrroline-5-carboxylate reductase, EC 1.5.1.2
   1 Pyrroline 5 carboxylate c + 2 H plus c + NADPH_c -> NADP_c + L Proline c  (cytosol)
   Genes: CLO1313_RS07825_CDS_1

6. Ornithine carbamoyltransferase, EC 2.1.3.3
   Carbamoylphosphate_c + Ornithine_c <-> Citrulline_c + H plus c + Phosphate_c  (cytosol)
   Genes: CLO1313_RS13005_CDS_1

7. Argininosuccinate synthase, EC 6.3.4.5
   L Aspartate c + ATP_c + Citrulline_c <-> AMP_c + L Argininosuccinate c + 2 H plus c + PPi_c  (cytosol)
   Genes: CLO1313_RS10405_CDS_1

8. Argininosuccinate lyase, EC 4.3.2.1
   L Argininosuccinate c <-> L Arginine c + Fumarate_c  (cytosol)
   Genes: CLO1313_RS10410_CDS_1

9. Glutamate-5-semialdehyde dehydrogenase, EC 1.2.1.41
   L Glutamyl 5 phosphate c + H plus c + NADPH_c -> L Glutamate5 semialdehyde c + NADP_c + Phosphate_c  (cytosol)
   Genes: CLO1313_RS09950_CDS_1

10. L-glutamate 5-semialdehyde dehydratase (spontaneous)
   L Glutamate5 semialdehyde c <-> 1 Pyrroline 5 carboxylate c + H2O_c + H plus c  (cytosol)

11. Carbamoyl-phosphate synthase (glutamine-hydrolysing), EC 6.3.5.5
   2 ATP_c + CO2_c + L Glutamine c + 2 H2O_c -> 2 ADP_c + Carbamoylphosphate_c + L Glutamate c + 3 H plus c + Phosphate_c  (cytosol)
   Genes: CLO1313_RS13000_CDS_1 or CLO1313_RS12995_CDS_1 or CLO1313_RS06440_CDS_1 or CLO1313_RS06435_CDS_1

12. Glutamate 5-kinase, EC 2.7.2.11
   ATP_c + L Glutamate c -> ADP_c + L Glutamyl 5 phosphate c  (cytosol)
   Genes: CLO1313_RS12350_CDS_1

13. N-acetylglutamate synthase, EC 2.3.1.1
   Acetyl CoA c + L Glutamate c -> N Acetyl L glutamate c + CoA_c + H plus c  (cytosol)
   Genes: CLO1313_RS10900_CDS_1

14. Acetylglutamate kinase, EC 2.7.2.8
   N Acetyl L glutamate c + ATP_c -> n acetylglutamyl phosphate c + ADP_c  (cytosol)
   Genes: CLO1313_RS12980_CDS_1

15. Adenosylmethionine decarboxylase, EC 4.1.1.50
   S Adenosyl L methionine c + H plus c -> S Adenosylmethioninamine c + CO2_c  (cytosol)
   Genes: CLO1313_RS07620_CDS_1

16. Spermidine synthase, EC 2.5.1.16
   S Adenosylmethioninamine c + Putrescine_c -> 5 Methylthioadenosine c + H plus c + Spermidine_c  (cytosol)
   Genes: CLO1313_RS07720_CDS_1

17. 5  methylthioadenosine phosphorylase, EC 2.4.2.28
   5 Methylthioadenosine c + Phosphate_c <-> methylthioribose 1 phosphate c + Adenine_c  (cytosol)
   Genes: CLO1313_RS08105_CDS_1

18. 5-methylthioribose-1-phosphate isomerase, EC 5.3.1.23
   methylthioribose 1 phosphate c <-> methylthioribulose 1 phosphate c  (cytosol)
   Genes: CLO1313_RS08110_CDS_1

19. Ornithine Decarboxylase, EC 4.1.1.17
   H plus c + Ornithine_c -> CO2_c + Putrescine_c  (cytosol)
   Genes: GenBank_Orn/Lys/Arg_decarboxylase_major_region_1918 or GenBank_Orn/Lys/Arg_decarboxylase_major_region_2108

20. Aminopropylcadaverine synthase, EC 2.5.1.16
   Cadaverine_c + S Adenosylmethioninamine c -> 5 Methylthioadenosine c + H plus c + N-3-aminopropyl-1,5-diaminopentane  (cytosol)
   Genes: CLO1313_RS07720_CDS_1

21. L erythro 4 Hydroxyglutamate2 oxoglutarate aminotransferase, EC 2.6.1.1, 2.6.1.23
   4 Hydroxy L glutamate c + 2 Oxoglutarate c <-> 4 Hydroxy 2 oxoglutarate c + L Glutamate c  (cytosol)
   Genes: CLO1313_RS07420_CDS_1 or CLO1313_RS09395_CDS_1 or CLO1313_RS01930_CDS_1 or CLO1313_RS08370_CDS_1

22. D-4-Hydroxy-2-oxoglutarate glyoxylate-lyase, EC 4.1.1.3, 4.1.2.14, 4.1.3.16
   4 Hydroxy 2 oxoglutarate c <-> Glyoxalate_c + Pyruvate_c  (cytosol)
   Genes: CLO1313_RS07685_CDS_1 or CLO1313_RS08660_CDS_1

23. Agmatinase, EC 3.5.3.11
   Agmatine_c + H2O_c -> Putrescine_c + Urea_c  (cytosol)
   Genes: CLO1313_RS07715_CDS_1

Subsystem: Arginine and proline metabolism